# Starch and sucrose metabolism - Prosthecochloris sp. CIB 2401
KEGG pathway proc00500
Organism: Prosthecochloris sp. CIB 2401 (Prokaryotes > Bacteria > Chlorobiota > Prosthecochloris)
Genes are placed on KEGG's reference pathway by orthology. The organism may not use every step.
Class: Metabolism > Carbohydrate metabolism

[Glycogen degradation, glycogen => glucose-6P (module M00855, partly present)]
1. Starch => D-Glucose 1-phosphate. Starch + Orthophosphate <=> Amylose + D-Glucose 1-phosphate (R02111, EC 2.4.1.1). Catalysed by glycogen phosphorylase: Ptc2401_00575.
2. D-Glucose 1-phosphate <=> D-Glucose 6-phosphate (R08639, EC 5.4.2.2). Catalysed by phosphoglucomutase: pgm (Ptc2401_00993).

[Further reactions]
  ADP-glucose => Amylose. ADP-glucose + Amylose <=> ADP + Amylose (R02421, EC 2.4.1.21). Catalysed by starch synthase: glgA (Ptc2401_02076).
  D-Glucose => D-Glucose 6-phosphate. ATP + D-Glucose <=> ADP + D-Glucose 6-phosphate (R00299, EC 2.7.1.2). Catalysed by glucokinase: glcK (Ptc2401_02071).
  D-Glucose 6-phosphate <=> D-Fructose 6-phosphate (R00771, EC 5.3.1.9). Catalysed by glucose-6-phosphate isomerase: pgi (Ptc2401_01293).
  alpha-Maltose 1-phosphate => Amylose. alpha-Maltose 1-phosphate + Amylose(n) <=> Orthophosphate + Amylose(n+2) (R09994, EC 2.4.99.16). Catalysed by starch synthase (maltosyl-transferring): glgE2 (Ptc2401_00162).
  Starch <=> Dextrin + Maltose (R02112, EC 3.2.1.1). Catalysed by maltose alpha-D-glucosyltransferase / alpha-amylase: treS (Ptc2401_00163).
  Maltose <=> alpha,alpha-Trehalose (R01557, EC 5.4.99.16). Catalysed by maltose alpha-D-glucosyltransferase / alpha-amylase: treS.
  Maltodextrin => Maltose. Maltodextrin + H2O <=> Maltose (R11262, EC 3.2.1.1). Catalysed by maltose alpha-D-glucosyltransferase / alpha-amylase: treS.
